Cardiolipin Biosynthesis CL(10:0/14:0/14:1(9Z)/24:1(9Z)) (SMP0003249, PW004047)

Organism: Saccharomyces cerevisiae
Category: Metabolite Pathway / Metabolic

Summary
The biosynthesis of cardiolipin (CL) begins in the endoplasmic reticulum. Glycerone phosphate interacts with an NADPH resulting in the release of NADP and glycerol 3-phosphate. Glycerol 3-phosphate reacts with glycerol-3-phosphate O-acyltransferase resulting in the release of 1-acyl-sn-glycerol 3-phosphate (lysophosphatidic acid or LysoPA). The resulting compound reacts with an acyl-CoA via lysophosphatidate acyltransferase, resulting in the release of a phosphatidic acid (PA or 1,2-diacyl-sn-glycerol 3-phosphate). Phosphatidic acid is transported to the mitochondrial outer membrane. Once in, it gets transported into the mitochondrial inner membrane. The phosphatidic acid reacts with cytidine triphosphate through a phosphatidate cytidyltransferase resulting in the release of a CDP-diacylglycerol (CDP-DG). The resulting compound reacts with a glycerol 3-phosphate through a CDP-diacylglycerol-glycerol-3-phosphate 3-phosphatidyltransferase resulting in the release of cytidine monophosphate and phosphatidylglycerophosphate (PGP). PGP reacts with phosphatidylglycerophosphatase GEP4 resulting in the release of phosphatidylglycerol (PG). PG reacts with a CDP-DG through a cardiolipin synthase resulting in the release of CL and cytidine monophosphate. Cardiolipin remodelling begins with the removal of an acyl chain to form 1-monolysocardiolipin (1-MLCL) via the lipase Cld1p. This is followed by the enzyme Taz1p transferring an acyl chain from a phospholipid (e.g. phosphatidylcholine) to reform cardiolipin.

Reactions and transport
1. Hydrogen Ion + Glycerone phosphate + NADPH => NADP + Glycerol 3-phosphate
2. (2E)-Hexadecenoyl-CoA + Glycerol 3-phosphate => Coenzyme A + 1-palmitoylglycerol 3-phosphate; enzyme: Glycerol-3-phosphate O-acyltransferase (GPT2, SCT1)
3. Palmityl-CoA + 1-palmitoylglycerol 3-phosphate => Coenzyme A + PA(10:0/14:0); enzyme: oleoyl-CoA: lysophosphatidate acyltransferase (LOA1, ALE1, TGL4, SLC1, TGL5)
4. Transport: PA(10:0/14:0) [Mitochondrial Outer Membrane] => PA(10:0/14:0) [Inner Membrane]; transporter: Ups1/Mdm35p heterodimer (UPS1, MDM35)
5. Transport: PA(10:0/14:0) [Endoplasmic Reticulum] => PA(10:0/14:0) [Mitochondrial Outer Membrane]; transporter: ERMES COMPLEX (MMM1, MDM12, MDM10, MDM34)
6. PA(10:0/14:0) + Cytidine triphosphate + Hydrogen Ion => CDP-DG(10:0/14:0) + Pyrophosphate; enzyme: Phosphatidate cytidylyltransferase (CDS1, TAM41); EC 2.7.7.41
7. CDP-DG(10:0/14:0) + Glycerol 3-phosphate => Cytidine monophosphate + PGP(16:0/16:0) + Hydrogen Ion; enzyme: CDP-diacylglycerol--glycerol-3-phosphate 3-phosphatidyltransferase (PGS1); EC 2.7.8.5
8. Water + PGP(16:0/16:0) => PG(16:0/16:0) + Phosphate; enzyme: Phosphatidylglycerophosphatase GEP4, mitochondrial (GEP4); EC 3.1.3.27
9. PG(16:0/16:0) + CDP-DG(14:1(9Z)/24:1(9Z)) => Cytidine monophosphate + Hydrogen Ion + CL(10:0/14:0/14:1(9Z)/24:1(9Z)); enzyme: Cardiolipin synthase (CMP-forming) (CRD1); EC 2.7.8.41
10. CL(10:0/14:0/14:1(9Z)/24:1(9Z)) => CL(10:0/14:0/14:1(9Z)/24:1(9Z)) (the change is not specified)
11. CL(10:0/14:0/14:1(9Z)/24:1(9Z)) => 1-MLCL(0:0/10:0/14:0/14:1(9Z)); enzyme: lipase Cldp1 (CENPK1137D_3078)
12. 1-MLCL(0:0/10:0/14:0/14:1(9Z)) => 2-MLCL(10:0/14:0/14:1(9Z)/0:0)
13. 2-MLCL(10:0/14:0/14:1(9Z)/0:0) => 2-MLCL(10:0/14:0/14:1(9Z)/0:0) (the change is not specified)
14. 2-MLCL(10:0/14:0/14:1(9Z)/0:0) => CL(10:0/14:0/14:1(9Z)/24:1(9Z)); enzyme: transacylase Taz1p (CENPK1137D_1833)

Proteins
Glycerol-3-phosphate O-acyltransferase 2 (GPT2, P36148); Glycerol-3-phosphate O-acyltransferase 1 (SCT1, P32784); acyl-CoA:lyso-phospholipid acyltransferase (ALE1, Q08548); Probable 1-acyl-sn-glycerol-3-phosphate acyltransferase (SLC1, P33333); Lipase 4 (TGL4, P36165); Lysophosphatidic acid:oleoyl-CoA acyltransferase 1 (LOA1, Q06508); Lipase 5 (TGL5, Q12043); CDP-diacylglycerol--glycerol-3-phosphate 3-phosphatidyltransferase (PGS1, P25578); Phosphatidate cytidylyltransferase, mitochondrial (TAM41, P53230); Phosphatidylglycerophosphatase GEP4, mitochondrial (GEP4, P38812); Protein UPS1, mitochondrial (UPS1, Q05776); Mitochondrial distribution and morphology protein 34 (MDM34, P53083); Phosphatidate cytidylyltransferase (CDS1, P38221); Mitochondrial distribution and morphology protein 35 (MDM35, O60200); Maintenance of mitochondrial morphology protein 1 (MMM1, P41800); Mitochondrial distribution and morphology protein 10 (MDM10, P18409); Mitochondrial distribution and morphology protein 12 (MDM12, Q92328); Cardiolipin synthase (CMP-forming) (CRD1, Q07560); lipase Cldp1 (CENPK1137D_3078, N1P9W4); transacylase Taz1p (CENPK1137D_1833, N1NWI7)

Metabolites
(2E)-Hexadecenoyl-CoA; 1-MLCL(0:0/10:0/14:0/14:1(9Z)); 1-palmitoylglycerol 3-phosphate; 2-MLCL(10:0/14:0/14:1(9Z)/0:0); CDP-DG(10:0/14:0); CDP-DG(14:1(9Z)/24:1(9Z)); CL(10:0/14:0/14:1(9Z)/24:1(9Z)); Coenzyme A; Cytidine monophosphate; Cytidine triphosphate; Glycerol 3-phosphate; Glycerone phosphate; Hydrogen Ion; NADP; NADPH; PA(10:0/14:0); PG(16:0/16:0); PGP(16:0/16:0); Palmityl-CoA; Phosphate; Pyrophosphate; Water

References
PMID 8196651, PMID 7961476, PMID 15210723, PMID 7476212, PMID 8789261, PMID 9169874, PMID 11544256, PMID 8196765, PMID 24374639, PMID 7608137, PMID 1332308, PMID 8972579, PMID 8203164